Pathway: Folate biosynthesis - Xanthomonas campestris pv. raphani
KEGG pathway xcp00790
Organism: Xanthomonas campestris pv. raphani (Prokaryotes > Bacteria > other Gammaproteobacteria > Xanthomonas)
Derived from the reference map by orthology, which does not show that the pathway is active here.
Class: Metabolism > Metabolism of cofactors and vitamins

Tetrahydrofolate biosynthesis, GTP => THF (module M00126, complete in this genome):
1. GTP => Formamidopyrimidine nucleoside triphosphate. GTP + H2O <=> Formamidopyrimidine nucleoside triphosphate (R00428, EC 3.5.4.16). Catalysed by GTP cyclohydrolase IA: folE (XCR_4504); GTP cyclohydrolase IB: XCR_2003.
2. Formamidopyrimidine nucleoside triphosphate => 2,5-Diaminopyrimidine nucleoside triphosphate. Formamidopyrimidine nucleoside triphosphate + H2O <=> 2,5-Diaminopyrimidine nucleoside triphosphate + Formate (R05046, EC 3.5.4.16). Catalysed by GTP cyclohydrolase IA: folE; GTP cyclohydrolase IB: XCR_2003.
3. 2,5-Diaminopyrimidine nucleoside triphosphate <=> 2,5-Diamino-6-(5'-triphosphoryl-3',4'-trihydroxy-2'-oxopentyl)-amino-4-oxopyrimidine (R05048, EC 3.5.4.16). Catalysed by GTP cyclohydrolase IA: folE; GTP cyclohydrolase IB: XCR_2003.
4. 2,5-Diamino-6-(5'-triphosphoryl-3',4'-trihydroxy-2'-oxopentyl)-amino-4-oxopyrimidine => 7,8-Dihydroneopterin 3'-triphosphate. 7,8-Dihydroneopterin 3'-triphosphate + H2O <=> 2,5-Diamino-6-(5'-triphosphoryl-3',4'-trihydroxy-2'-oxopentyl)-amino-4-oxopyrimidine (R04639, EC 3.5.4.16). Catalysed by GTP cyclohydrolase IA: folE; GTP cyclohydrolase IB: XCR_2003.
5. 7,8-Dihydroneopterin 3'-triphosphate => Dihydroneopterin phosphate. Reaction R04638. No gene is listed for this step.
6. Dihydroneopterin phosphate => 7,8-Dihydroneopterin. Reaction R04621. No gene is listed for this step.
  Alternative to steps 5-6: 7,8-Dihydroneopterin 3'-triphosphate => 7,8-Dihydroneopterin. 7,8-Dihydroneopterin 3'-triphosphate + 3 H2O <=> 7,8-Dihydroneopterin + 3 Orthophosphate (R04620, EC 3.1.3.1). Catalysed by alkaline phosphatase: XCR_2939; alkaline phosphatase D: XCR_0215.
7. 7,8-Dihydroneopterin => 6-(Hydroxymethyl)-7,8-dihydropterin. 7,8-Dihydroneopterin <=> Glycolaldehyde + 6-(Hydroxymethyl)-7,8-dihydropterin (R03504, EC 4.1.2.25). Catalysed by 7,8-dihydroneopterin aldolase/epimerase/oxygenase: folB (XCR_0478).
8. 6-(Hydroxymethyl)-7,8-dihydropterin => 6-Hydroxymethyl-7,8-dihydropterin diphosphate. ATP + 6-(Hydroxymethyl)-7,8-dihydropterin <=> AMP + 6-Hydroxymethyl-7,8-dihydropterin diphosphate (R03503, EC 2.7.6.3). Catalysed by 2-amino-4-hydroxy-6-hydroxymethyldihydropteridine diphosphokinase: folK (XCR_3773), folK (XCR_2008).
9. From the product of step 7: 6-(Hydroxymethyl)-7,8-dihydropterin => Dihydropteroate. 6-(Hydroxymethyl)-7,8-dihydropterin + 4-Aminobenzoate <=> Dihydropteroate + H2O (R03066, EC 2.5.1.15). Catalysed by dihydropteroate synthase: folP (XCR_1950).
10. From the product of step 8: 6-Hydroxymethyl-7,8-dihydropterin diphosphate => Dihydropteroate. 6-Hydroxymethyl-7,8-dihydropterin diphosphate + 4-Aminobenzoate <=> Diphosphate + Dihydropteroate (R03067, EC 2.5.1.15). Catalysed by dihydropteroate synthase: folP.
11. Dihydropteroate => Dihydrofolate. ATP + Dihydropteroate + L-Glutamate <=> ADP + Orthophosphate + Dihydrofolate (R02237, EC 6.3.2.12, 6.3.2.17). Catalysed by dihydrofolate synthase / folylpolyglutamate synthase: XCR_1146.
12. Dihydrofolate <=> Tetrahydrofolate. Tetrahydrofolate + NAD+ <=> Dihydrofolate + NADH + H+ (R00936, EC 1.5.1.3). Catalysed by dihydrofolate reductase: folA (XCR_0968). Alternatively: Tetrahydrofolate + NADP+ <=> Dihydrofolate + NADPH + H+ (R00939, EC 1.5.1.3). Catalysed by dihydrofolate reductase: folA.

PreQ1 biosynthesis, GTP => 7-Aminomethyl-7-deazaguanine (module M00988, complete in this genome):
1. GTP => Formamidopyrimidine nucleoside triphosphate. Reaction R00428 (folE, XCR_2003), as in step 1 of module M00126.
2. Formamidopyrimidine nucleoside triphosphate => 2,5-Diaminopyrimidine nucleoside triphosphate. Reaction R05046 (folE, XCR_2003), as in step 2 of module M00126.
3. 2,5-Diaminopyrimidine nucleoside triphosphate => 2,5-Diamino-6-(5'-triphosphoryl-3',4'-trihydroxy-2'-oxopentyl)-amino-4-oxopyrimidine. Reaction R05048 (folE, XCR_2003), as in step 3 of module M00126.
4. 2,5-Diamino-6-(5'-triphosphoryl-3',4'-trihydroxy-2'-oxopentyl)-amino-4-oxopyrimidine => 7,8-Dihydroneopterin 3'-triphosphate. Reaction R04639 (folE, XCR_2003), as in step 4 of module M00126.
5. 7,8-Dihydroneopterin 3'-triphosphate => 6-Carboxy-5,6,7,8-tetrahydropterin. 7,8-Dihydroneopterin 3'-triphosphate + H2O <=> 6-Carboxy-5,6,7,8-tetrahydropterin + Acetaldehyde + Triphosphate (R09959, EC 4.1.2.50). Catalysed by 6-pyruvoyltetrahydropterin/6-carboxytetrahydropterin synthase: XCR_0741.
6. 6-Carboxy-5,6,7,8-tetrahydropterin => 7-Carboxy-7-carbaguanine. 6-Carboxy-5,6,7,8-tetrahydropterin <=> 7-Carboxy-7-carbaguanine + Ammonia (R10002, EC 4.3.99.3). Catalysed by 7-carboxy-7-deazaguanine synthase: XCR_3337.
7. 7-Carboxy-7-carbaguanine => 7-Cyano-7-carbaguanine. 2 ATP + Ammonia + 7-Carboxy-7-carbaguanine <=> 2 AMP + 2 Diphosphate + 7-Cyano-7-carbaguanine (R09978, EC 6.3.4.20). Catalysed by 7-cyano-7-deazaguanine synthase: XCR_3336.
8. 7-Cyano-7-carbaguanine => 7-Aminomethyl-7-carbaguanine. 7-Aminomethyl-7-carbaguanine + 2 NADP+ <=> 7-Cyano-7-carbaguanine + 2 NADPH + 2 H+ (R07605, EC 1.7.1.13). Catalysed by 7-cyano-7-deazaguanine reductase: XCR_0513.

Molybdenum cofactor biosynthesis, GTP => molybdenum cofactor (module M00880, complete in this genome):
1. GTP => (8S)-3',8-Cyclo-7,8-dihydroguanosine 5'-triphosphate. GTP + S-Adenosyl-L-methionine + Reduced acceptor <=> (8S)-3',8-Cyclo-7,8-dihydroguanosine 5'-triphosphate + 5'-Deoxyadenosine + L-Methionine + Acceptor (R09394, EC 4.1.99.22). Catalysed by GTP 3',8-cyclase: moaA (XCR_1195).
2. (8S)-3',8-Cyclo-7,8-dihydroguanosine 5'-triphosphate => Precursor Z. (8S)-3',8-Cyclo-7,8-dihydroguanosine 5'-triphosphate + H2O <=> Precursor Z + Diphosphate (R11372, EC 4.6.1.17). Catalysed by cyclic pyranopterin monophosphate synthase: moaC (XCR_1197).
3. Precursor Z => Molybdopterin. Precursor Z + 2 Thiocarboxy-[sulfur-carrier protein] <=> Molybdopterin + 2 Sulfur-carrier protein (R09395, EC 2.8.1.12). Catalysed by molybdopterin synthase catalytic subunit: moaE (XCR_1199).
4. Molybdopterin => Adenylated molybdopterin. ATP + Molybdopterin <=> Diphosphate + Adenylated molybdopterin (R09726, EC 2.7.7.75). Catalysed by molybdopterin adenylyltransferase: moaB (XCR_1055).
5. Adenylated molybdopterin => Molybdoenzyme molybdenum cofactor. Adenylated molybdopterin + Molybdate <=> Molybdoenzyme molybdenum cofactor + AMP + H2O (R09735, EC 2.10.1.1). Catalysed by molybdopterin molybdotransferase: XCR_2267, XCR_2280.

Further reactions:
  GTP => 2,5-Diamino-6-(5-phospho-D-ribosylamino)pyrimidin-4(3H)-one. GTP + 4 H2O <=> Formate + 2,5-Diamino-6-(5-phospho-D-ribosylamino)pyrimidin-4(3H)-one + 2 Orthophosphate (R00425, EC 3.5.4.25). Catalysed by GTP cyclohydrolase II: XCR_0566; 3,4-dihydroxy 2-butanone 4-phosphate synthase / GTP cyclohydrolase II: XCR_0860.
  7,8-Dihydroneopterin 3'-triphosphate => 6-Pyruvoyltetrahydropterin. 7,8-Dihydroneopterin 3'-triphosphate <=> 6-Pyruvoyltetrahydropterin + Triphosphate (R04286, EC 4.2.3.12). Catalysed by 6-pyruvoyltetrahydropterin/6-carboxytetrahydropterin synthase: XCR_0741.
  7,8-Dihydroneopterin => 7,8-Dihydroxanthopterin. 7,8-Dihydroneopterin + Oxygen <=> 7,8-Dihydroxanthopterin + Formate + Glycolaldehyde (R11037, EC 1.13.11.81). Catalysed by 7,8-dihydroneopterin aldolase/epimerase/oxygenase: folB.
  7,8-Dihydroneopterin <=> 7,8-Dihydromonapterin (R11073, EC 5.1.99.8). Catalysed by 7,8-dihydroneopterin aldolase/epimerase/oxygenase: folB.
  Dihydrofolate <=> Folate. Dihydrofolate + NAD+ <=> Folate + NADH + H+ (R02235, EC 1.5.1.3). Catalysed by dihydrofolate reductase: folA.
  Folate => Tetrahydrofolate. Tetrahydrofolate + 2 NAD+ <=> Folate + 2 NADH + 2 H+ (R00937, EC 1.5.1.3). Catalysed by dihydrofolate reductase: folA.
  Tetrahydrofolate <=> THF-L-glutamate. ATP + Tetrahydrofolate + L-Glutamate <=> ADP + Orthophosphate + THF-L-glutamate (R00942, EC 6.3.2.17). Catalysed by dihydrofolate synthase / folylpolyglutamate synthase: XCR_1146.
  Folate => Tetrahydrofolate. Tetrahydrofolate + 2 NADP+ <=> Folate + 2 NADPH + 2 H+ (R00940, EC 1.5.1.3). Catalysed by dihydrofolate reductase: folA.
  Dihydrofolate <=> Folate. Dihydrofolate + NADP+ <=> Folate + NADPH + H+ (R02236, EC 1.5.1.3). Catalysed by dihydrofolate reductase: folA.
  Tetrahydrobiopterin => 4a-Hydroxytetrahydrobiopterin. L-Phenylalanine + Tetrahydrobiopterin + Oxygen <=> L-Tyrosine + 4a-Hydroxytetrahydrobiopterin (R07211, EC 1.14.16.1). Catalysed by phenylalanine-4-hydroxylase: phhA (XCR_4381).
  4a-Hydroxytetrahydrobiopterin => Dihydrobiopterin. 4a-Hydroxytetrahydrobiopterin <=> Dihydrobiopterin + H2O (R04734, EC 4.2.1.96). Catalysed by 4a-hydroxytetrahydrobiopterin dehydratase: XCR_2360.
  7,8-Dihydrobiopterin => Tetrahydrobiopterin. Tetrahydrobiopterin + NADP+ <=> 7,8-Dihydrobiopterin + NADPH + H+ (R11765, EC 1.5.1.3, 1.5.1.33). Catalysed by dihydrofolate reductase: folA; pteridine reductase: XCR_3772.
  Molybdoenzyme molybdenum cofactor => Guanylyl molybdenum cofactor. Molybdoenzyme molybdenum cofactor + GTP <=> Guanylyl molybdenum cofactor + Diphosphate (R11581, EC 2.7.7.77). Catalysed by molybdenum cofactor guanylyltransferase: XCR_2281.
  Molybdoenzyme molybdenum cofactor => Cytidylyl molybdenum cofactor. Molybdoenzyme molybdenum cofactor + CTP <=> Cytidylyl molybdenum cofactor + Diphosphate (R11582, EC 2.7.7.76). Catalysed by molybdenum cofactor cytidylyltransferase: XCR_3087.
  Biopterin => Tetrahydrobiopterin. Tetrahydrobiopterin + 2 NADP+ <=> Biopterin + 2 NADPH + 2 H+ (R01812, EC 1.5.1.33). Catalysed by pteridine reductase: XCR_3772.
  Biopterin => 7,8-Dihydrobiopterin. 7,8-Dihydrobiopterin + NADP+ <=> Biopterin + NADPH + H+ (R12644, EC 1.5.1.33). Catalysed by pteridine reductase: XCR_3772.
  Chorismate => 4-Amino-4-deoxychorismate. Chorismate + 2 L-Glutamine + H2O <=> 4-Amino-4-deoxychorismate + 2 L-Glutamate + Ammonia (R12939, EC 2.6.1.123). Catalysed by 4-amino-4-deoxychorismate synthase (2-amino-4-deoxychorismate-forming) component I: pabB (XCR_1221).
  THF-polyglutamate <=> THF-polyglutamate. ATP + THF-polyglutamate(n) + L-Glutamate <=> ADP + Orthophosphate + THF-polyglutamate(n+1) (R04241, EC 6.3.2.17). Catalysed by dihydrofolate synthase / folylpolyglutamate synthase: XCR_1146.

Modules complete in this genome:
  Tetrahydrofolate biosynthesis, GTP => THF (M00126)
  Molybdenum cofactor biosynthesis, GTP => molybdenum cofactor (M00880)
  PreQ1 biosynthesis, GTP => 7-Aminomethyl-7-deazaguanine (M00988)
